fatty acid beta-oxidation II (peroxisome) in Bacteroides fragilis YCH46
Subsystem of 295405.11 (emmamglass/PATHGENN), a genome-scale metabolic model of Bacteroides fragilis YCH46. It holds 3 reactions and 3 genes.
The model file names no subsystems; reactions are grouped by the subsystem or pathway that their identifiers have in BiGG, VMH, KEGG or MetaCyc, so a group may be only a fragment of its pathway.
The model names genes by KEGG entries, such as ctc:CTC_01387. These are probably homologs, not this organism's own genes.

1. Acyl-Coa Oxidase, EC 1.3.3.6
   Hexanoyl-CoA + O2 -> (2E)-Hexenoyl-CoA + H2O2  (cytosol)
   Genes: ctc:CTC_01387 or dml:Dmul_11600 or lbj:LBJ_1648

2. Acyl-Coa Oxidase, EC 1.3.3.6
   Myristoyl-CoA + O2 -> (2E)-Tetradecenoyl-CoA + H2O2  (cytosol)
   Genes: dml:Dmul_11600 or lbj:LBJ_1648

3. Acyl-Coa Oxidase, EC 1.3.3.6
   O2 + Palmitoyl-CoA -> (2E)-Hexadecenoyl-CoA + H2O2  (cytosol)
   Genes: dml:Dmul_11600 or lbj:LBJ_1648